Path2Models BMID000000142413: Lipopolysaccharide biosynthesis
Organism: Corynebacterium pseudotuberculosis CIP 52.97
1 reaction and 1 gene.
The model assigns no subsystems; reactions are grouped by the KEGG pathway of their KEGG reaction, so a group may be only a fragment of its pathway. Arrows are two-way because the pipeline did not curate directions.

- (KDO)2-(lauroyl)-lipid IVA + holo-[acyl-carrier protein] <=> a dodecanoyl-[acp] + (KDO)2-lipid IVA in the intracellular. R05146 (EC 2.3.1.-), encoded by CpCIP5297_1204.